Glycosphingolipid metabolism in Homo sapiens
Subsystem of blankName (saracardoso/Metabolic_Models), a genome-scale metabolic model of Homo sapiens. It holds 21 reactions and 78 genes.

1. MAR00787, EC 3.2.1.45
   glucosylceramide pool + H2O -> ceramide pool + glucose  (lysosome)
   Genes: GBA1 or SAPCD1
   KEGG R01498; MetaNetX MNXR124672

2. MAR00794, EC 3.1.6.2
   dehydroepiandrosterone sulfate + H2O -> dehydroepiandrosterone + H+ + sulfate  (cytosol)
   Genes: STS
   KEGG R03404; MetaNetX MNXR104605 Closed in the default model.

3. MAR00797, EC 3.1.4.12
   H2O + SM pool -> ceramide pool + H+ + phosphocholine  (lysosome)
   Genes: SMPD3 or SMPD2 or SMPD4 or SMPD1 or ENPP7
   KEGG R02541; MetaNetX MNXR124675 Closed in the default model.

4. MAR00808, EC 3.2.1.52
   globoside + H2O -> globotriaosylceramide + N-acetylgalactosamine  (lysosome)
   Genes: HEXB or HEXD or HEXA
   KEGG R05963; MetaNetX MNXR124158

5. MAR00804, EC 3.2.1.52
   globotriaosylceramide + H2O -> galactose + LacCer pool  (lysosome)
   Genes: HEXB or HEXD or HEXA
   KEGG R05961; MetaNetX MNXR108717, MNXR124159

6. MAR00832, EC 3.2.1.23
   GM1 + H2O -> galactose + GM2  (lysosome)
   Genes: LCT and GLB1L and GLB1 and TMPPE
   KEGG R06010; MetaNetX MNXR124157 Closed in the default model.

7. MAR00835
   GM2 + GM2A -> GM2A-GM2  (lysosome)
   Genes: GM2A

8. MAR00836, EC 3.2.1.52
   GM2A-GM2 + H2O -> GM2A + GM3 + N-acetylgalactosamine  (lysosome)
   Genes: HEXB or HEXD or HEXA

9. MAR00826, EC 3.2.1.18
   GM3 + H2O -> LacCer pool + N-acetylneuraminate  (lysosome)
   Genes: NEU2 or NEU3 or NEU4 or NEU1
   KEGG R05999; MetaNetX MNXR124673 Closed in the default model.

10. MAR00914, EC 3.2.1.46
   H2O + psychosine -> galactose + sphingosine  (lysosome)
   Genes: GALC
   Evidence: PMID 8281145
   MetaNetX MNXR103720 Closed in the default model.

11. MAR00919, EC 2.4.1.45
   ceramide pool + UDP-galactose -> D-galactosyl-N-acylsphingosine + H+ + UDP  (cytosol)
   Genes: UGT8
   Evidence: PMID 9125199, 423891, 423891, 423891, 9125199, 9125199
   KEGG R01500; MetaNetX MNXR103717

12. MAR00924, EC 2.4.1.-
   D-galactosyl-N-acylsphingosine + UDP-galactose -> digalactosylceramide + H+ + UDP  (cytosol)
   Genes: GLT8D1 or B4GALT7 or PIGV or PIGB or POMGNT1 or B4GALT1 or UGGT2 or GALNTL5 or GALNT7 or B4GALT2 or A4GNT or B4GALT6 or PIGZ or GLT8D2 or B4GALT4 or GCNT7 or STT3A or UGGT1 or B4GALNT3 or PIGM or OGT or GBGT1 or B3GNT7 or B4GALT5 or B4GALT3 or B3GALT2 or B3GALNT2 or POGLUT1 or STT3B or B4GALNT2 or MGAT5B or B3GNT2 or B3GALT1 or FUT9 or POFUT3 or QTGAL or B3GNT4 or B3GNT5 or B3GNT8 or B3GNT3 or FUT7 or B4GALNT4 or B3GALT5 or B3GLCT or ALG1L1P or FUT4 or POFUT4 or B3GNT6 or GLT6D1 or MGAT4D or B3GNT9 or ALG1L2
   Evidence: PMID 7930586, 7930586, 7930586
   KEGG R04016; MetaNetX MNXR96196

13. MAR00920, EC 2.4.1.45
   ceramide pool + UDP-galactose -> D-galactosyl-N-acylsphingosine + H+ + UDP  (Golgi apparatus)
   Genes: UGT8
   Evidence: PMID 9125199, 423891, 423891, 423891, 9125199, 9125199
   KEGG R01500; MetaNetX MNXR103717 Closed in the default model.

14. MAR00925, EC 2.4.1.-
   D-galactosyl-N-acylsphingosine + UDP-galactose -> digalactosylceramide + H+ + UDP  (Golgi apparatus)
   Genes: GLT8D1 or B4GALT7 or PIGV or PIGB or POMGNT1 or B4GALT1 or UGGT2 or GALNTL5 or GALNT7 or B4GALT2 or A4GNT or B4GALT6 or PIGZ or GLT8D2 or B4GALT4 or GCNT7 or STT3A or UGGT1 or B4GALNT3 or PIGM or OGT or GBGT1 or B3GNT7 or B4GALT5 or B4GALT3 or B3GALT2 or B3GALNT2 or POGLUT1 or STT3B or B4GALNT2 or MGAT5B or B3GNT2 or B3GALT1 or FUT9 or POFUT3 or QTGAL or B3GNT4 or B3GNT5 or B3GNT8 or B3GNT3 or FUT7 or B4GALNT4 or B3GALT5 or B3GLCT or ALG1L1P or FUT4 or POFUT4 or B3GNT6 or GLT6D1 or MGAT4D or B3GNT9 or ALG1L2
   Evidence: PMID 7930586, 7930586, 7930586
   KEGG R04016; MetaNetX MNXR96195 Closed in the default model.

15. MAR00921, EC 2.4.1.45
   ceramide pool + UDP-galactose -> D-galactosyl-N-acylsphingosine + H+ + UDP  (endoplasmic reticulum)
   Genes: UGT8
   Evidence: PMID 9125199, 423891, 423891, 423891, 9125199, 9125199
   KEGG R01500; MetaNetX MNXR103717 Closed in the default model.

16. MAR00926, EC 2.4.1.-
   glucosylceramide pool + UDP-galactose -> H+ + LacCer pool + UDP  (cytosol)
   Genes: GLT8D1 or B4GALT7 or PIGV or PIGB or POMGNT1 or B4GALT1 or UGGT2 or GALNTL5 or GALNT7 or B4GALT2 or A4GNT or B4GALT6 or PIGZ or GLT8D2 or B4GALT4 or GCNT7 or STT3A or UGGT1 or B4GALNT3 or PIGM or OGT or GBGT1 or B3GNT7 or B4GALT5 or B4GALT3 or B3GALT2 or B3GALNT2 or POGLUT1 or STT3B or B4GALNT2 or MGAT5B or B3GNT2 or B3GALT1 or FUT9 or POFUT3 or QTGAL or B3GNT4 or B3GNT5 or B3GNT8 or B3GNT3 or FUT7 or B4GALNT4 or B3GALT5 or B3GLCT or ALG1L1P or FUT4 or POFUT4 or B3GNT6 or GLT6D1 or MGAT4D or B3GNT9 or ALG1L2
   Evidence: PMID 11172001, 11172001, 11172001
   KEGG R03354; MetaNetX MNXR103718 Closed in the default model.

17. N-Acylsphingosine Galactosyltransferase, EC 2.4.1.47
   UDP-galactose + ceramide pool -> H+ + UDP + D-galactosyl-N-acylsphingosine  (extracellular)
   Evidence: PMID 423891, 9125199
   MetaNetX MNXR103717 Closed in the default model.

18. N-Acylsphingosine Galactosyltransferase, EC 2.4.1.47
   UDP-galactose + ceramide pool -> H+ + UDP + D-galactosyl-N-acylsphingosine  (nucleus)
   Evidence: PMID 423891, 9125199
   MetaNetX MNXR103717 Closed in the default model.

19. MAR00790, EC 3.1.6.8
   H2O + sulfatide -> D-galactosyl-N-acylsphingosine + H+ + sulfate  (lysosome)
   Genes: ARSD or ARSA or ARSL
   KEGG R04856; MetaNetX MNXR109169

20. MAR00792, EC 2.8.2.11
   D-galactosyl-N-acylsphingosine + PAPS -> H+ + PAP + sulfatide  (lysosome)
   Genes: GAL3ST1
   KEGG R04017; MetaNetX MNXR108594

21. MAR00793, EC 3.2.1.46
   D-galactosyl-N-acylsphingosine + H2O -> ceramide pool + glucose  (lysosome)
   Genes: GALC
   MetaNetX MNXR124677 Closed in the default model.